Pathway: Oxidative phosphorylation - Vibrio parahaemolyticus BB22OP
KEGG pathway vpb00190
Organism: Vibrio parahaemolyticus BB22OP (Prokaryotes > Bacteria > other Gammaproteobacteria > Vibrio)
Genes are placed on KEGG's reference pathway by orthology. The organism may not use every step.
Class: Metabolism > Energy metabolism

Reactions:
- Succinate + Quinone => Fumarate + Hydroquinone. Quinone + Succinate <=> Hydroquinone + Fumarate (R02164, EC 1.3.5.1). Catalysed by succinate dehydrogenase flavoprotein subunit: VPBB_0802; succinate dehydrogenase iron-sulfur subunit: VPBB_0803; succinate dehydrogenase cytochrome b subunit: VPBB_0800; succinate dehydrogenase membrane anchor subunit: VPBB_0801; succinate dehydrogenase flavoprotein subunit: VPBB_2690; succinate dehydrogenase iron-sulfur subunit: VPBB_2691; succinate dehydrogenase subunit C: VPBB_2692; succinate dehydrogenase subunit D: VPBB_2693.

Other genes on the map:
- VPBB_0925: NADH dehydrogenase [K03885; EC 1.6.5.9]
- VPBB_0422: Ubiquinol-cytochrome C reductase iron-sulfur subunit [K00411; EC 7.1.1.8]
- VPBB_0423: Ubiquinol--cytochrome c reductase, cytochrome B subunit [K00412]
- VPBB_0424: ubiquinol cytochrome C oxidoreductase, cytochrome C1 subunit [K00413]
- VPBB_A0493: Heme O synthase protoheme IX farnesyltransferase COX10-CtaB [K02257; EC 2.5.1.141]
- VPBB_A0577: Heme O synthase protoheme IX farnesyltransferase COX10-CtaB [K02257; EC 2.5.1.141]
- VPBB_A0576: Cytochrome O ubiquinol oxidase subunit IV [K02300]
- VPBB_A0488: Cytochrome c oxidase polypeptide III [K02276; EC 7.1.1.9]
- VPBB_A0486: Cytochrome c oxidase polypeptide I [K02274; EC 7.1.1.9]
- VPBB_A0485: Cytochrome c oxidase polypeptide II [K02275; EC 7.1.1.9]
- VPBB_A0487: Cytochrome oxidase biogenesis protein Cox11-CtaG copper delivery to Cox1 [K02258]
- VPBB_A0492: Heme A synthase cytochrome oxidase biogenesis protein Cox15-CtaA [K02259; EC 1.17.99.9]
- VPBB_1449: Cytochrome c oxidase subunit CcoN [K00404; EC 7.1.1.9]
- VPBB_1448: Cytochrome c oxidase subunit CcoO [K00405]
- VPBB_1447: Cytochrome c oxidase subunit CcoQ [K00407]
- VPBB_1446: Cytochrome c oxidase subunit CcoP [K00406]
- VPBB_A0575: Cytochrome O ubiquinol oxidase subunit III [K02299]
- VPBB_A0574: Cytochrome O ubiquinol oxidase subunit I [K02298; EC 7.1.1.3]
- VPBB_A0573: Cytochrome O ubiquinol oxidase subunit II [K02297; EC 7.1.1.3]
- VPBB_A1038: putative Cytochrome bd2 subunit I [K00425; EC 7.1.1.7]
- VPBB_1000: Cytochrome d ubiquinol oxidase subunit I [K00425; EC 7.1.1.7]
- VPBB_A1039: putative Cytochrome bd2 subunit II [K00426; EC 7.1.1.7]
- VPBB_1001: Cytochrome d ubiquinol oxidase subunit II [K00426; EC 7.1.1.7]
- VPBB_A1044: hypothetical protein [K08738]
- VPBB_2920: ATP synthase alpha chain [K02111; EC 7.1.2.2, 7.2.2.1]
- VPBB_2918: ATP synthase beta chain [K02112; EC 7.1.2.2, 7.2.2.1]
- VPBB_2919: ATP synthase gamma chain [K02115]
- VPBB_2921: ATP synthase delta chain [K02113]
- VPBB_2917: ATP synthase epsilon chain [K02114]
- VPBB_2924: ATP synthase A chain [K02108]
- VPBB_2922: ATP synthase B chain [K02109]
- VPBB_2923: ATP synthase C chain [K02110]
- VPBB_0322: Inorganic pyrophosphatase [K01507; EC 3.6.1.1]
- VPBB_1628: Manganese-dependent inorganic pyrophosphatase [K15986; EC 3.6.1.1]
- VPBB_1091: Manganese-dependent inorganic pyrophosphatase [K15986; EC 3.6.1.1]
- VPBB_0547: Polyphosphate kinase [K00937; EC 2.7.4.1]
- VPBB_0552: hypothetical protein [K22468; EC 2.7.4.34]

Modules complete in this genome:
- Fumarate reductase, prokaryotes (M00150)
- Cytochrome c oxidase, cbb3-type (M00156)
- Succinate dehydrogenase, prokaryotes (M00149)
- Cytochrome bc1 complex respiratory unit (M00151)
- Cytochrome c oxidase, prokaryotes (M00155)
- Cytochrome o ubiquinol oxidase (M00417)
- F-type ATPase, prokaryotes and chloroplasts (M00157)
